AGORA2 Escherichia coli P0299438 4: Biotin metabolism
Organism: Escherichia coli P0299438 4
17 reactions and 9 genes.

reaction | equation | compartment | EC | gene rule | PMID
8-amino-7-oxononanoate synthase | L-alanine + H+ + Pimeloyl-CoA ⇌ 8-Amino-7-oxononanoate + CO2 + CoA | cytosol | 2.3.1.47 | - | -
adenosylmethionine-8-amino-7-oxononanoate transaminase | 8-Amino-7-oxononanoate + S-Adenosyl-L-methionine ⇌ S-Adenosyl-4-methylthio-2-oxobutanoate + 7,8-Diaminononanoate | cytosol | 2.6.1.62 | 1116039.3.915.peg | -
dethiobiotin synthase | ATP + CO2 + 7,8-Diaminononanoate → ADP + Dethiobiotin + 3 H+ + phosphate | cytosol | 6.3.3.3 | 1116039.3.1859.peg or 1116039.3.919.peg | -
Biotin synthase | S-Adenosyl-L-methionine + Dethiobiotin + Sulfur → Biotin + 5-Deoxyadenosine + H+ + L-methionine | cytosol | 2.8.1.6 | 1116039.3.916.peg | -
Biotin sulfoxide reductase | d-biotin d-sulfoxide + H+ + NADH → Biotin + H2O + NAD+ | cytosol | 1.-.-.- | ECP02994384_RS20435 | -
Biotin sulfoxide reductase | d-biotin d-sulfoxide + H+ + NADPH → Biotin + H2O + NADP+ | cytosol | 1.-.-.- | ECP02994384_RS20435 | -
biotin-carboxyl-carrier-protein:carbon-dioxide ligase (ADP-forming) | Holocarboxylase (biotin covalent bound to Lys residue of apoC) + ATP + Bicarbonate → ADP + Carboxybiotin-carboxyl-carrier protein + H+ + phosphate | cytosol | - | unknown gene and ECP02994384_RS23005 and ECP02994384_RS18585 and ECP02994384_RS18580 | -
Malonyl-CoA methyltransferase BioC | S-Adenosyl-L-methionine + Malonyl-CoA → S-Adenosyl-L-homocysteine + Malonyl-CoA methyl ester | cytosol | 2.1.1.197 | - | -
Malonyl-CoA condensation catalyzed by FabH | H+ + Malonyl-[acyl-carrier protein] + Malonyl-CoA methyl ester → 3-ketoglutaryl-ACP methyl ester + CO2 + CoA | cytosol | - | - | -
3-ketoacyl-ACP-reductase (FabG) | 3-ketoglutaryl-ACP methyl ester + H+ + NADPH → 3-hydroxyglutaryl-ACP methyl ester + NADP+ | cytosol | - | - | -
3-hydroxyacyl-ACP-dehydratase (FabZ) | 3-hydroxyglutaryl-ACP methyl ester → Enoylglutaryl-ACP methyl ester + H2O | cytosol | - | - | -
Enoyl-ACP-reductase (FabI) | Enoylglutaryl-ACP methyl ester + H+ + NADPH → Glutaryl-ACP methyl ester + NADP+ | cytosol | - | - | -
Glutaryl-ACP condensation catalyzed by FabB or FabF | Glutaryl-ACP methyl ester + H+ + Malonyl-[acyl-carrier protein] → 3-ketopimeloyl-ACP methyl ester + acyl carrier protein + CO2 | cytosol | - | - | -
3-ketoacyl-ACP-reductase (FabG) | 3-ketopimeloyl-ACP methyl ester + H+ + NADPH → 3-hydroxypimeloyl-ACP methyl ester + NADP+ | cytosol | - | - | -
3-hydroxyacyl-ACP-dehydratase (FabZ) | 3-hydroxypimeloyl-ACP methyl ester → Enoylpimeloyl-ACP methyl ester + H2O | cytosol | - | - | -
Enoyl-ACP-reductase (FabI) | Enoylpimeloyl-ACP methyl ester + H+ + NADPH → NADP+ + Pimeloyl-ACP methyl ester | cytosol | - | - | -
Cleavage of ester from pimeloyl-ACP methyl ester (BioH) | H2O + Pimeloyl-ACP methyl ester → H+ + methanol + Pimeloyl-ACP | cytosol | 3.1.1.85 | 1116039.3.3916_4.peg | -

Genes: 1116039.3.915.peg, ECP02994384_RS20435, ECP02994384_RS23005, ECP02994384_RS18585, ECP02994384_RS18580, 1116039.3.916.peg, 1116039.3.1859.peg, 1116039.3.919.peg, 1116039.3.3916_4.peg